Nostoc-punctiforme (paromita98/RECONSTRUCTION-OF-GENOME-SCALE-METABOLIC-MODEL): folate polyglutamylation
Organism: Nostoc punctiforme
7 reactions and 2 genes.

reaction | equation | compartment | EC | gene rule | PMID
rxn01603_c0: 7,8-dihydropteroate:L-glutamate ligase (ADP-forming) | ATP + L-Glutamate + Dihydropteroate → Phosphate + H+ + ADP + Dihydrofolate | cytosol | 6.3.2.12 | NC_010628_1_6198262_6199539 | -
rxn00689_c0: Tetrahydrofolate:L-glutamate gamma-ligase (ADP-forming) | ATP + L-Glutamate + Tetrahydrofolate → Phosphate + H+ + ADP + THF-L-glutamate | cytosol | 6.3.2.17 | - | -
rxn00690_c0: Formate:tetrahydrofolate ligase (ADP-forming) | ATP + Formate + Tetrahydrofolate → Phosphate + ADP + 10-Formyltetrahydrofolate | cytosol | 6.3.4.3 | - | -
rxn01210_c0: 10-Formyltetrahydrofolate:L-glutamate ligase (ADP-forming) | ATP + L-Glutamate + 10-Formyltetrahydrofolate → Phosphate + H+ + ADP + 10-Formyl-THF-L-glutamate | cytosol | 6.3.2.12 | NC_010628_1_6198262_6199539 | -
rxn06882_c0: 10-Formyltetrahydrofolyl L-glutamate:L-glutamate gamma-ligase (ADP-forming) | ATP + L-Glutamate + 10-Formyl-THF-L-glutamate → Phosphate + H+ + ADP + 10-Formyl-THF-polyglutamate | cytosol | 6.3.2.17 | - | -
rxn00692_c0: 5,10-Methylenetetrahydrofolate:glycine hydroxymethyltransferase | H2O + Glycine + 5-10-Methylenetetrahydrofolate ⇌ L-Serine + Tetrahydrofolate | cytosol | 2.1.2.1 | NC_010628_1_6385449_6386729 | -
rxn15964_c0: 5,10-methylenetetrahydromethanopterin:glycine hydroxymethyltransferase | L-Serine + H4MPT → H2O + Glycine + 5,10-Methylenetetrahydromethanopterin | cytosol | 2.1.2.1 | NC_010628_1_6385449_6386729 | -

Genes: NC_010628_1_6385449_6386729, NC_010628_1_6198262_6199539